Phenylobacterium-zucineum (paromita98/RECONSTRUCTION-OF-GENOME-SCALE-METABOLIC-MODEL): cyclopropane fatty acid (CFA) biosynthesis
Organism: Phenylobacterium zucineum
5 reactions and 2 genes.

1. S-Adenosyl-L-methionine:unsaturated-phospholipid methyltransferase (cyclizing) (rxn06373_c0), EC 2.1.1.79
   S-Adenosyl-L-methionine + Phospholipid olefinic fatty acid -> H+ + S-Adenosyl-homocysteine + Phospholipid cyclopropane fatty acid  (cytosol)
   Genes: NC_011143_1_227170_226007 or NC_011144_1_3610011_3608857

2. cyclopropane fatty acid synthase (Phosphatidylethanolamine, n-C16:0) (rxn08206_c0), EC 2.1.1.79
   2 S-Adenosyl-L-methionine + phosphatidylethanolamine dihexadec-9enoyl -> 3 H+ + 2 S-Adenosyl-homocysteine + cyclopropane phosphatidylethanolamine dihexadec-9,10-cyclo-anoyl  (cytosol)
   Genes: NC_011143_1_227170_226007 or NC_011144_1_3610011_3608857

3. cyclopropane fatty acid synthase (Phosphatidylglycerol, n-C16:0) (rxn08207_c0), EC 2.1.1.79
   2 S-Adenosyl-L-methionine + Phosphatidylglycerol dihexadec-9-enoyl -> 2 H+ + 2 S-Adenosyl-homocysteine + cyclopropane phosphatidylglycerol dihexadec-9,10-cyclo-anoyl  (cytosol)
   Genes: NC_011143_1_227170_226007 or NC_011144_1_3610011_3608857

4. cyclopropane fatty acid synthase (Phosphatidylethanolamine, n-C18:0) (rxn08208_c0), EC 2.1.1.79
   2 S-Adenosyl-L-methionine + phosphatidylethanolamine dioctadec-11-enoyl -> 3 H+ + 2 S-Adenosyl-homocysteine + cyclopropane phosphatidylethanolamine dioctadec-11,12-cyclo-anoyl  (cytosol)
   Genes: NC_011143_1_227170_226007 or NC_011144_1_3610011_3608857

5. cyclopropane fatty acid synthase (Phosphatidylglycerol, n-C18:0) (rxn08209_c0), EC 2.1.1.79
   2 S-Adenosyl-L-methionine + Phosphatidylglycerol dioctadec-11-enoyl -> 2 H+ + 2 S-Adenosyl-homocysteine + cyclopropane phosphatidylglycerol dioctadec-11,12-cyclo-anoyl  (cytosol)
   Genes: NC_011143_1_227170_226007 or NC_011144_1_3610011_3608857

Genes: NC_011143_1_227170_226007, NC_011144_1_3610011_3608857